# Cardiolipin Biosynthesis CL(13:0/i-13:0/i-13:0/15:0) (PW273406)

Organism: Mus musculus
Category: Metabolic
Propagated by homology from PW198907

## Summary
Cardiolipin (CL) is an important component of the inner mitochondrial membrane where it constitutes about 20% of the total lipid composition. It is essential for the optimal function of numerous enzymes that are involved in mitochondrial energy metabolism (Wikipedia). Cardiolipin biosynthesis occurs mainly in the mitochondria, but there also exists an alternative synthesis route for CDP-diacylglycerol that takes place in the endoplasmic reticulum. This second route may supplement this pathway. All membrane-localized enzymes are coloured dark green in the image. First, dihydroxyacetone phosphate (or glycerone phosphate) from glycolysis is used by the cytosolic enzyme glycerol-3-phosphate dehydrogenase [NAD(+)] to synthesize sn-glycerol 3-phosphate. Second, the mitochondrial outer membrane enzyme glycerol-3-phosphate acyltransferase esterifies an acyl-group to the sn-1 position of sn-glycerol 3-phosphate to form 1-acyl-sn-glycerol 3-phosphate (lysophosphatidic acid or LPA). Third, the enzyme 1-acyl-sn-glycerol-3-phosphate acyltransferase converts LPA into phosphatidic acid (PA or 1,2-diacyl-sn-glycerol 3-phosphate) by esterifying an acyl-group to the sn-2 position of the glycerol backbone. PA is then transferred to the inner mitochondrial membrane to continue cardiolipin synthesis. Fourth, magnesium-dependent phosphatidate cytidylyltransferase catalyzes the conversion of PA into CDP-diacylglycerol. Fifth, CDP-diacylglycerol--glycerol-3-phosphate 3-phosphatidyltransferase synthesizes phosphatidylglycerophosphate (PGP). Sixth, phosphatidylglycerophosphatase and protein-tyrosine phosphatase dephosphorylates PGP to form phosphatidylglycerol (PG). Last, cardiolipin synthase catalyzes the synthesis of cardiolipin by transferring a phosphatidyl group from a second CDP-diacylglycerol to PG. It requires a divalent metal cation cofactor.

## Reactions among these elements
1. Dihydroxyacetone phosphate + NADH => Glycerol 3-phosphate + NAD; catalysed by Glycerol-3-phosphate dehydrogenase [NAD(+)], cytoplasmic (Gpd1)

## Proteins
Glycerol-3-phosphate dehydrogenase [NAD(+)], cytoplasmic (Gpd1, P13707); Glycerol-3-phosphate dehydrogenase [NAD(+)], cytoplasmic (Gpd1, Q5DTS5); 1-Acyl-sn-glycerol-3-phosphate acyltransferase epsilon (Agpat5, Q9D1E8); 1-acyl-sn-glycerol-3-phosphate acyltransferase epsilon (Agpat5, Q8CGN6); Phosphatidate cytidylyltransferase 2 (Cds2, Q99L43); Phosphatidate cytidylyltransferase 2 (Cds2, Q6NSU1); CDP-diacylglycerol--glycerol-3-phosphate 3-phosphatidyltransferase, mitochondrial (Pgs1, Q8BHF7); CDP-diacylglycerol--glycerol-3-phosphate 3-phosphatidyltransferase, mitochondrial (Pgs1, Q8R4R7); Phosphatidylglycerophosphatase and protein-tyrosine phosphatase 1 (Ptpmt1, Q66GT5); Phosphatidylglycerophosphatase and protein-tyrosine phosphatase 1 (Ptpmt1, Q9D622); Glycerol-3-phosphate acyltransferase; Cardiolipin synthase

## Genes in the diagram
Gpam, Crls1

## Metabolites
Coenzyme A; Cytidine monophosphate; Cytidine triphosphate; Dihydroxyacetone phosphate; Glycerol 3-phosphate; Hydrogen Ion; Isotridecanoyl-CoA; NAD; NADH; PG(16:0/16:0); Phosphate; Pyrophosphate; Tridecanoyl-CoA; Water